bin35.mdl (vicru93/Community-scale-metabolic-modelling-in-AD): genome-scale metabolic model of an organism or community that the file does not name
File bin35.mdl.xml in the GitHub repository vicru93/Community-scale-metabolic-modelling-in-AD.

The model has 776 reactions, 762 metabolites and 1152 genes. Metabolites by compartment: cytosol 687, extracellular space 75.
The model file names no subsystems; reactions are grouped by the subsystem or pathway that their identifiers have in BiGG, VMH, KEGG or MetaCyc, so a group may be only a fragment of its pathway.

Subsystems (reactions, genes):
- Exchange and demand reactions: 78, 0
- Reactions with no subsystem: 55, 142
- Purine metabolism: 49, 66
- Transport: 42, 46
- Pyrimidine metabolism: 34, 51
- Porphyrin and chlorophyll metabolism: 32, 53
- Methane metabolism: 31, 71
- Phenylalanine, tyrosine and tryptophan biosynthesis: 20, 43
- Arginine and proline metabolism: 18, 42
- Glycolysis / Gluconeogenesis: 17, 49
- Glycine, serine and threonine metabolism: 16, 34
- Valine, leucine and isoleucine biosynthesis: 16, 24
- Lysine biosynthesis: 15, 17
- Terpenoid backbone biosynthesis: 13, 12
- Glycerophospholipid metabolism: 13, 16
- Transport, extracellular: 12, 31
- Alanine, aspartate and glutamate metabolism: 12, 33
- Riboflavin metabolism: 11, 13
- Histidine metabolism: 11, 18
- Nicotinate and nicotinamide metabolism: 11, 20
- Cysteine and methionine metabolism: 11, 30
- Pantothenate and CoA biosynthesis: 9, 11
- Inorganic Ion Transport and Metabolism: 9, 37
- Folate biosynthesis: 9, 9
- Thiamine metabolism: 8, 11
- One carbon pool by folate: 8, 11
- Citrate cycle (TCA cycle): 7, 17
- archaetidylserine and archaetidylethanolamine biosynthesis: 7, 15
- Streptomycin biosynthesis: 6, 9
- Pyruvate metabolism: 6, 17
- methanofuran biosynthesis: 6, 7
- Vitamin B6 metabolism: 5, 10
- Transport, Mitochondrial: 5, 6
- Valine, leucine and isoleucine degradation: 5, 4
- Propanoate metabolism: 5, 16
- molybdenum cofactor biosynthesis: 5, 13
- Alternate Carbon Metabolism: 4, 10
- Transport, Inner Membrane: 4, 6
- Lysine degradation: 4, 3
- Glyoxylate and dicarboxylate metabolism: 4, 8
- Amino sugar and nucleotide sugar metabolism: 4, 3
- Transport, Outer Membrane Porin: 4, 5
- Fatty acid biosynthesis: 3, 7
- Fructose and mannose metabolism: 3, 5
- Glycerolipid metabolism: 3, 9
- Inositol phosphate metabolism: 3, 3
- Pentose phosphate pathway: 3, 6
- Biotin metabolism: 3, 3
- Galactose metabolism: 3, 6
- Nitrogen metabolism: 3, 12
- Cofactor and Prosthetic Group Biosynthesis: 3, 6
- methyl-coenzyme M oxidation to CO2: 3, 6
- tetrahydromethanopterin biosynthesis: 3, 4
- Vitamins & Cofactor Biosynthesis: 3, 0
- Amino Acid Metabolism: 2, 6
- Pentose and glucuronate interconversions: 2, 6
- Sulfur metabolism: 2, 5
- Oxidative Phosphorylation: 2, 3
- Taurine and hypotaurine metabolism: 2, 4
- Phenylalanine metabolism: 2, 8
- Respiration: 2, 2
- Peptidoglycan biosynthesis: 2, 4
- Glutathione metabolism: 2, 3
- adenosylcobalamin biosynthesis II (aerobic): 2, 2
- Butanoate metabolism: 2, 10
- long-chain fatty acid activation: 2, 6
- nucleoside and nucleotide degradation (archaea): 2, 3
- Nucleotide Salvage Pathway: 2, 2
- lactate biosynthesis (archaea): 2, 4
- methanogenesis from trimethylamine: 2, 11
- reductive acetyl coenzyme A pathway I (homoacetogenic bacteria): 2, 14
- methanogenesis from H2 and CO2: 2, 24
- factor 420 biosynthesis: 2, 6
- methanogenesis from methanol: 2, 14
- methanogenesis from dimethylamine: 2, 11
- methanogenesis from methylamine: 2, 6
- coenzyme B/coenzyme M regeneration I (methanophenazine-dependent): 2, 40
- 6-hydroxymethyl-dihydropterin diphosphate biosynthesis II (Methanocaldococcus): 2, 2
- archaetidylinositol biosynthesis: 2, 1
- coenzyme M biosynthesis I: 2, 0
- Biosynthesis of siderophore group nonribosomal peptides: 1, 2
- superpathway of chorismate metabolism: 1, 2
- (aminomethyl)phosphonate degradation: 1, 4
- Fatty Acid Degradation: 1, 2
- L-lysine biosynthesis I: 1, 2
- Peptidoglycan Metabolism: 1, 4
- Synthesis and degradation of ketone bodies: 1, 2
- Cell Envelope Biosynthesis: 1, 2
- superoxide radicals degradation: 1, 2
- Ubiquinone and other terpenoid-quinone biosynthesis: 1, 6
- Starch and sucrose metabolism: 1, 4
- rubber biosynthesis: 1, 4
- Carbon fixation in photosynthetic organisms: 1, 2
- aerobic respiration I (cytochrome c): 1, 3
- Benzoate degradation: 1, 14
- Nucleotide Metabolism: 1, 2
- beta-Alanine metabolism: 1, 2
- Cofactor and Prosthetic Group Metabolism: 1, 4
- Fatty acid activation: 1, 6
- methanogenesis from acetate: 1, 4
- S-methyl-5'-thioadenosine degradation III: 1, 1
- methanogenesis from methanethiol: 1, 4
- superpathway of branched chain amino acid biosynthesis: 1, 2
- bis(tungstenpterin) cofactor biosynthesis: 1, 10
- ATP biosynthesis: 1, 18
- thiamine diphosphate biosynthesis I (E. coli): 1, 2
- prenylated FMNH2 biosynthesis: 1, 2
- biotin biosynthesis II: 1, 2
- Entner-Doudoroff pathway III (semi-phosphorylative): 1, 2
- coenzyme M biosynthesis II: 1, 2
- thioredoxin pathway: 1, 2
- thiazole biosynthesis I (facultative anaerobic bacteria): 1, 2
- glycogen degradation I: 1, 2
- thiazole component of thiamine diphosphate biosynthesis I: 1, 3
- L-pyrrolysine biosynthesis: 1, 2
- D-Alanine metabolism: 1, 0
- Tryptophan metabolism: 1, 0
- aminopropanol phosphate biosynthesis II: 1, 0
- L-lysine degradation VII: 1, 0
- NAD/NADH phosphorylation and dephosphorylation: 1, 0
- Transport, Nuclear: 1, 0
- Threonine and Lysine Metabolism: 1, 0
- Purine and Pyrimidine Biosynthesis: 1, 0
- Coenzyme M Biosynthesis: 1, 0
- Coenzyme B Biosynthesis: 1, 0
- Cysteine Metabolism: 1, 0
- Tyrosine metabolism: 1, 0

Biomass reaction GramNegativeBiomass: 0.0332 DNA + 0.6256 Protein + 0.2202 mRNA + 0.00548423 CoM + 0.00548423 5-O-({[(2S)-1-{[(1S)-1-carboxylato-4-{[(1S)-1-carboxylato-4-{[(1S)-1,3-dicarboxylatopropyl]amino}-4-oxobutyl]amino}-4-oxobutyl]amino}-1-oxopropan-2-yl]oxy}phosphinato)-1-deoxy-1-(8-hydroxy-2,4-dioxo-2H-pyrimido[4,5-b]quinolin-3-id-10(4H)-yl)-D-ribitol + 0.00548423 Calomide + 0.00548423 HTP + 0.00548423 Tetrahydrofolate + 0.00548423 Acetyl-CoA + 0.00548423 CoA + 0.00548423 NAD + 0.00548423 NADH + 0.00548423 NADP + 0.00548423 NADPH + 0.00548423 Succinyl-CoA + 0.00548423 methanofuran b + 0.00548423 Putrescine + 0.00548423 Spermidine + 0.00548423 ACP + 0.0106068 2,3-bis-O-geranylgeranyl-sn-glycero-1-phosphoethanolamine + 0.0106068 (2S)-2,3-bis{[(3R,7R,11R)-3,7,11,15-tetramethylhexadecyl]oxy}propyl (1S,2R,3S,4S,5R,6R)-2,3,4,6-tetrahydroxy-5-(phosphonatooxy)cyclohexyl phosphate + 0.0106068 2,3-O-diphytanyl-sn-glycero-1-phospho-myo-inositol + 0.0106068 2,3-O-phytanyl-sn-glycero-1-phosphoethanolamine + 0.0106068 (2S,8S,12E,16E,20E)-2-azaniumyl-13,17,21,25-tetramethyl-5-oxido-8-{[(2E,6E,10E)-3,7,11,15-tetramethylhexadeca-2,6,10,14-tetraen-1-yl]oxy}-4,6,10-trioxa-5-phosphahexacosa-12,16,20,24-tetraen-1-oate 5-oxide + 0.0106068 (2S,8S,13R,17R,21R)-2-azaniumyl-13,17,21,25-tetramethyl-5-oxido-8-{[(3R,7R,11R)-3,7,11,15-tetramethylhexadecyl]oxy}-4,6,10-trioxa-5-phosphahexacosan-1-oate 5-oxide + 0.00432681 UDP-glucose + 0.00432681 UDP-galactose + 0.00432681 UDP-N-acetyl-D-galactosamine + 0.00432681 UDPglucuronate + 40 ATP + 40 H2O => 0.00548423 Dimethylbenzimidazole + 0.00548423 Cobinamide + 39.9945 ADP + 0.00548423 apo-ACP + 39.9945 Phosphate + 40 H+ + Biomass